Caprolactam degradation - Brucella suis ZW043
KEGG pathway bsw00930
Organism: Brucella suis ZW043 (Prokaryotes > Bacteria > Alphaproteobacteria > Brucella)
The steps and any description are KEGG's general ones. This genome's genes are matched to them by orthology.
Class: Metabolism > Xenobiotics biodegradation and metabolism

[Reactions]
- Adipyl-CoA => 5-Carboxy-2-pentenoyl-CoA. Adipyl-CoA + FAD <=> 5-Carboxy-2-pentenoyl-CoA + FADH2 (R06943, EC 1.3.99.-). Catalysed by acyl-CoA dehydrogenase: IY71_07825, IY71_10190, IY71_12170, IY71_16415.
- 5-Carboxy-2-pentenoyl-CoA => (3S)-3-Hydroxyadipyl-CoA. 5-Carboxy-2-pentenoyl-CoA + H2O <=> (3S)-3-Hydroxyadipyl-CoA (R06942, EC 4.2.1.17). Catalysed by enoyl-CoA hydratase: IY71_11005, IY71_10200, IY71_07820, IY71_12180, IY71_16410; 3-hydroxyacyl-CoA dehydrogenase / enoyl-CoA hydratase / 3-hydroxybutyryl-CoA epimerase: IY71_14975.
- (3S)-3-Hydroxyadipyl-CoA => 3-Oxoadipyl-CoA. (3S)-3-Hydroxyadipyl-CoA + NAD+ <=> 3-Oxoadipyl-CoA + NADH + H+ (R06941, EC 1.1.1.35). Catalysed by 3-hydroxyacyl-CoA dehydrogenase / enoyl-CoA hydratase / 3-hydroxybutyryl-CoA epimerase: IY71_14975.
